AGORA2 Helicobacter pylori Hp M1: Respiration
Organism: Helicobacter pylori Hp M1
6 reactions and 6 genes.
Reactions are grouped by the subsystem they have in other AGORA2 strains.

1. ATP synthase (four protons for one ATP), periplasmatic (ATPS4pp)
   ADP [cytoplasm] + 4 H+ [periplasm] + phosphate [cytoplasm] => ATP [cytoplasm] + H2O [cytoplasm] + 3 H+ [cytoplasm]

2. cytochrome-c oxidase (2 protons) (CYO1b), EC 1.9.3.1
   2 Ferrocytochrome C + 2 H+ + 0.5 O2 => 2 Ferricytochrome c + H2O  (cytoplasm)
   Genes: HPHPM1_RS04060 or HPHPM1_RS04055 or HPHPM1_RS04050 or HPHPM1_RS04045

3. Cytochrome oxidase, proton pump (Menaquinol), periplasmatic (CYOmqpp)
   4 H+ [cytoplasm] + Menaquinol 8 [cytoplasm] + 0.5 O2 [cytoplasm] => H2O [cytoplasm] + 4 H+ [periplasm] + Menaquinone 8 [cytoplasm]

4. Fe2 NAD oxidoreductase (FE2DH)
   2 Fe2+ + H+ + NAD+ <=> 2 Fe3+ + NADH  (cytoplasm)
   Genes: HPHPM1_RS04515

5. flavin reductase (NAD) (FLVRx), EC 1.5.1.36, 1.5.1.41
   H+ + NADH + Riboflavin => NAD+ + Reduced riboflavin  (cytoplasm)
   Genes: HPHPM1_RS06015

6. NADH dehydrogenase (ubiquinone-8 & 3.5 protons), periplasmatic (NADH6pp)
   4.5 H+ [cytoplasm] + NADH [cytoplasm] + Ubiquinone-8 [cytoplasm] => 3.5 H+ [periplasm] + NAD+ [cytoplasm] + Ubiquinol-8 [cytoplasm]

Genes: HPHPM1_RS04060, HPHPM1_RS04055, HPHPM1_RS04050, HPHPM1_RS04045, HPHPM1_RS04515, HPHPM1_RS06015